superpathway of chorismate metabolism in an organism or community that the file does not name
Subsystem of HOT1A3_Union_gapfill_model_SEED_model (wosnat/HOT1A3-model), a genome-scale metabolic model of an organism or community that the file does not name. It holds 7 reactions and 8 genes.
The model file names no subsystems; reactions are grouped by the subsystem or pathway that their identifiers have in BiGG, VMH, KEGG or MetaCyc, so a group may be only a fragment of its pathway.

reaction | equation | compartment | EC | gene rule | PMID
5 demethylubiquinone 8 methyltransferase | S-Adenosyl-L-methionine + 2-Octaprenyl-3-methyl-5-hydroxy-6-methoxy-1,4-benzoquinol <-> S-Adenosyl-homocysteine + H+ + Ubiquinol-8 | cytosol_0 | 2.1.1.64 | ACZ81_RS18250 or ACZ81_RS10695 | -
2-Octaprenyl-6-methoxy-benzoquinol methylase | S-Adenosyl-L-methionine + 2-Octaprenyl-6-methoxy-1,4-benzoquinol <-> S-Adenosyl-homocysteine + H+ + 2-Octaprenyl3-methyl-6-methoxy- 1,4-benzoquinol | cytosol_0 | 2.1.1.201 | ACZ81_RS17515 | -
S-adenosylmethione:2-demthylmenaquinole methyltransferase (menaquinone 8) | S-Adenosyl-L-methionine + 2-Demethylmenaquinol 8 <-> S-Adenosyl-homocysteine + H+ + Menaquinol 8 | cytosol_0 | 2.1.1.163 | ACZ81_RS17515 or ACZ81_RS06675 | -
2-octaprenyl-3-methyl-6-methoxy-1,4-benzoquinol hydroxylase | O2 + 2-Octaprenyl3-methyl-6-methoxy- 1,4-benzoquinol + A(H2) <-> H2O + 2-Octaprenyl-3-methyl-5-hydroxy-6-methoxy-1,4-benzoquinone + an oxidized electron carrier | cytosol_0 | 1.14.-.-, 1.14.99.60 | ACZ81_RS07170 or ACZ81_RS08865 | -
5 demethylubiquinone 8 methyltransferase | S-Adenosyl-L-methionine + 2-Octaprenyl-3-methyl-5-hydroxy-6-methoxy-1,4-benzoquinone -> S-Adenosyl-homocysteine + H+ + Ubiquinol-8 | cytosol_0 | 2.1.1.64 | ACZ81_RS18250 or ACZ81_RS10695 | -
GTP 7,8-8,9-dihydrolase | H2O + GTP -> Formate + H+ + 7,8-Dihydroneopterin 3'-triphosphate | cytosol_0 | 3.5.4.16 | ACZ81_RS18145 or ACZ81_RS18665 | -
1,4-dihydroxy-2-naphthoate octaprenyltransferase | Farnesylfarnesylgeraniol + 1-4-Dihydroxy-2-naphthoate -> CO2 + PPi + 2-Demethylmenaquinol 8 | cytosol_0 | 2.5.1.74 | unknown gene | -

Genes: ACZ81_RS18250, ACZ81_RS10695, ACZ81_RS18145, ACZ81_RS18665, ACZ81_RS17515, ACZ81_RS06675, ACZ81_RS07170, ACZ81_RS08865